Reactions with no subsystem in Bacteroides faecis MAJ27
Subsystem of AGORA2 Bacteroides faecis MAJ27, a genome-scale metabolic model of Bacteroides faecis MAJ27, version 2.01. It holds 15 reactions and 5 genes.

1. ATP synthase (four protons for one ATP), periplasmatic (ATPS4pp)
   ADP [cytosol] + 4 H+ [periplasm] + phosphate [cytosol] -> ATP [cytosol] + H2O [cytosol] + 3 H+ [cytosol]

2. cytochrome oxidase bd (ubiquinol-8: 2 protons), periplasmatic (CYTBDpp)
   2 H+ [cytosol] + 0.5 O2 [cytosol] + Ubiquinol-8 [cytosol] -> H2O [cytosol] + 2 H+ [periplasm] + Ubiquinone-8 [cytosol]

3. Fe2 NAD oxidoreductase (FE2DH)
   2 Fe2+ + H+ + NAD+ <-> 2 Fe3+ + NADH  (cytosol)
   Genes: g.23927.CDS.2710

4. biomass290
   0.0030965 10-Formyltetrahydrofolate + 0.0030965 2-Demethylmenaquinone 8 + 0.0030965 5-Methyltetrahydrofolate + 0.0030965 acyl carrier protein + 0.025011 Peptidoglycan polymer (n subunits) + 0.0030965 Adenosylcobalamin + 0.42793 L-alanine + 0.0030965 S-Adenosyl-L-methionine + 0.2467 L-arginine + 0.20083 L-asparagine + 0.20083 L-aspartate + 40.1102 ATP + 0.0030965 calcium(2+) + 0.0030965 Chloride + 0.010648 cardiolipin (tetraoctadecanoyl, n-C18:0) + 0.010648 cardiolipin (14-methyl-hexadecanoyl, anteiso-C17) + 0.010648 cardiolipin (15-methyl-hexadecanoyl, iso-C17) + 0.0030965 CoA + 0.0030965 Co2+ + 0.025011 core oligosaccharide lipid A + 0.084104 CTP + 0.0030965 Cu2+ + 0.076146 L-cysteine + 0.018447 dATP + 0.013597 dCTP + 0.013597 dGTP + DNA replication + 0.02504 dTDP-L-rhamnose + 0.018447 dTTP + 0.0030965 FAD + 0.0030965 Fe2+ + 0.0030965 Fe3+ + 0.21909 L-glutamine + 0.21909 L-glutamate + 0.50987 Glycine + 0.0030965 Reduced glutathione + 0.13541 GTP + 35.5403 H2O + 0.079264 L-histidine + 0.2418 L-isoleucine + 0.0030965 potassium + 0.02504 KDO(2)-lipid IV(A) with laurate + 0.37539 L-leucine + 0.28544 L-lysine + 0.1278 L-methionine + 0.0030965 magnesium + 0.0030965 Mn2+ + 0.0030965 Menaquinone 8 + 0.0030965 NAD+ + 0.0030965 NADP+ + 0.010648 phosphatidylethanolamine (dioctadecanoyl, n-C18:0) + 0.010648 Phosphatidylethanolamine (14-methyl-hexadecanoyl, anteiso-C17) + 0.010648 Phosphatidylethanolamine (15-methyl-hexadecanoyl, iso-C17) + 0.010648 Phosphatidylglycerol (dioctadecanoyl, n-C18:0) + 0.010648 Phosphatidylglycerol (14-methyl-hexadecanoyl, anteiso-C17) + 0.010648 Phosphatidylglycerol (15-methyl-hexadecanoyl, iso-C17) + 0.15452 L-phenylalanine + 0.0030965 Protoheme + 0.18435 L-proline + Protein biosynthesis + 0.0030965 Putrescine + 0.0030965 Pyridoxal 5-phosphate + 0.0030965 Ubiquinone-8 + 0.0030965 Riboflavin + RNA transcription + 0.17946 L-serine + 0.0030965 Siroheme + 0.0030965 sulfate + 0.0030965 Spermidine + 0.0030965 5,6,7,8-Tetrahydrofolate + 0.0030965 Thiamine diphosphate + 0.21107 L-threonine + 0.047202 L-tryptophan + 0.12068 L-tyrosine + 0.025011 Undecaprenyl diphosphate + 0.090832 UTP + 0.35223 L-valine + 0.0030965 Zinc -> 0.025011 Peptidoglycan polymer (n-1 subunits) + 40 ADP + 0.0030965 apoprotein + Produced biomass + 0.0030965 Cobinamide + 0.0030965 5,6-Dimethylbenzimidazole + 40 H+ + 39.9969 phosphate + 0.48461 Diphosphate  (cytosol)

5. flavin reductase (NAD) (FLVRx), EC 1.5.1.36, 1.5.1.41
   H+ + NADH + Riboflavin -> NAD+ + Reduced riboflavin  (cytosol)
   Genes: g.23927.CDS.4750

6. hydrogen:ferredoxin oxidoreductase (HYD4), EC 1.12.7.2
   Reduced ferredoxin -> Oxidized ferredoxin + Hydrogen  (cytosol)

7. hydrogenase (ubiquinone-8: 2 protons), periplasmatic (HYD1pp)
   Hydrogen [cytosol] + 2 H+ [cytosol] + Ubiquinone-8 [cytosol] -> 2 H+ [periplasm] + Ubiquinol-8 [cytosol]

8. NADH dehydrogenase (ubiquinone-8 ) (NADH5), EC 1.6.5.3
   H+ + NADH + Ubiquinone-8 -> NAD+ + Ubiquinol-8  (cytosol)
   Genes: g.23927.CDS.4477 or g.23927.CDS.543

9. NADH dehydrogenase (ubiquinone-8 & 3.5 protons), periplasmatic (NADH6pp)
   4.5 H+ [cytosol] + NADH [cytosol] + Ubiquinone-8 [cytosol] -> 3.5 H+ [periplasm] + NAD+ [cytosol] + Ubiquinol-8 [cytosol]

10. NADH dehydrogenase (demethylmenaquinone-8 & 0 protons) (NADH9), EC 1.6.5.3
   2-Demethylmenaquinone 8 + H+ + NADH -> 2-Demethylmenaquinol 8 + NAD+  (cytosol)
   Genes: g.23927.CDS.4477 or g.23927.CDS.543

11. Ammonia-forming cytochrome c nitrite reductase, periplasmic (Ubiquinol), periplasmatic (NO2rPuqpp)
   2 H+ [periplasm] + Nitrite [periplasm] + 3 Ubiquinol-8 [cytosol] -> 2 H2O [periplasm] + Ammonium [periplasm] + 3 Ubiquinone-8 [cytosol]

12. Cytochrome c nitrite reductase (NTRIR5), EC 1.7.2.2
   6 Ferricytochrome c + 2 H2O + Ammonium <-> 6 Ferrocytochrome C + 8 H+ + Nitrite  (cytosol)
   Genes: g.23927.CDS.3129

13. cytochrome oxidase bd (menaquinol-8: 2 protons), periplasmatic (CYTBD2pp)
   2 H+ [cytosol] + Menaquinol 8 [cytosol] + 0.5 O2 [cytosol] -> H2O [cytosol] + 2 H+ [periplasm] + Menaquinone 8 [cytosol]

14. NADH dehydrogenase (menaquinone-8 & 0 protons) (NADH10), EC 1.6.5.3
   H+ + Menaquinone 8 + NADH -> Menaquinol 8 + NAD+  (cytosol)
   Genes: g.23927.CDS.4477 or g.23927.CDS.543

15. Ammonia-forming cytochrome c nitrite reductase, periplasmic (Menaquinol), periplasmatic (NO2rPmqpp)
   2 H+ [periplasm] + 3 Menaquinol 8 [cytosol] + Nitrite [periplasm] -> 2 H2O [periplasm] + 3 Menaquinone 8 [cytosol] + Ammonium [periplasm]

Genes: g.23927.CDS.2710, g.23927.CDS.4750, g.23927.CDS.4477, g.23927.CDS.543, g.23927.CDS.3129